Tyrosine metabolism in Conexibacter woesei (strain DSM 14684 / JCM 11494 / NBRC 100937 / ID131577)
Subsystem of Path2Models BMID000000141596, a genome-scale metabolic model of Conexibacter woesei (strain DSM 14684 / JCM 11494 / NBRC 100937 / ID131577). It holds 24 reactions and 19 genes.
The model assigns no subsystems; reactions are grouped by the KEGG pathway of their KEGG reaction, so a group may be only a fragment of its pathway. Arrows are two-way because the pipeline did not curate directions.

1. Succinate-semialdehyde:NADP+ oxidoreductase, EC 1.2.1.16, 1.2.1.79
   2 H(+) + succinate(2-) + NADPH ⇌ 4-oxobutanoate + H2O + NADP(+)  (intracellular)
   Genes: Cwoe_2927 or MetaCyc_GH82_2944_MONOMER

2. Succinate-semialdehyde:NAD+ oxidoreductase, EC 1.2.1.16, 1.2.1.24
   2 H(+) + NADH(2-) + succinate(2-) ⇌ 4-oxobutanoate + H2O + NAD(+)  (intracellular)
   Genes: Cwoe_2927

3. 3,4-dihydroxyphenylethyleneglycol:NAD+ oxidoreductase, EC 1.1.1.1
   3,4-dihydroxyphenylethyleneglycol + NAD(+) ⇌ H(+) + NADH(2-) + 3,4-dihydroxymandelaldehyde  (intracellular)
   Genes: Cwoe_3280 or Cwoe_4551 or Cwoe_5373 or MetaCyc_GH82_4848_MONOMER

4. 4-[(1R)-2-Amino-1-hydroxyethyl]-1,2-benzenediol:oxygen oxidoreductase(deaminating)(flavin-containing), EC 1.4.3.4
   H(+) + H2O + dioxygen + noradrenaline ⇌ H(+) + NH4(+) + 3,4-dihydroxymandelaldehyde + hydrogen peroxide  (intracellular)
   Genes: Cwoe_3628 or Cwoe_4445

5. 4-[(1R)-1-Hydroxy-2-(methylamino)ethyl]-1,2-benzenediol:oxygen oxidoreductase(deaminating)(flavin-containing), EC 1.4.3.4
   H2O + R-adrenaline + dioxygen ⇌ 3,4-dihydroxymandelaldehyde + hydrogen peroxide + methylammonium  (intracellular)
   Genes: Cwoe_3628 or Cwoe_4445

6. 3,4-Dihydroxymandelaldehyde:NAD+ oxidoreductase, EC 1.2.1.3, 1.2.1.5
   H(+) + H(+) + NADH(2-) + 3,4-dihydroxymandelate ⇌ 3,4-dihydroxymandelaldehyde + H2O + NAD(+)  (intracellular)
   Genes: MetaCyc_GH82_1112_MONOMER

7. 4-hydroxyphenylacetate,NADH:oxygen oxidoreductase (3-hydroxylating), EC 1.14.14.9
   H2O + (3,4-dihydroxyphenyl)acetate + NAD(+) ⇌ H(+) + NADH(2-) + dioxygen + 4-hydroxyphenylacetate  (intracellular)
   Genes: Cwoe_4365

8. 3-Hydroxyphenylacetate,NADH:oxygen oxidoreductase (3-hydroxylating), EC 1.14.14.9
   H2O + (3,4-dihydroxyphenyl)acetate + NAD(+) ⇌ H(+) + NADH(2-) + 3-hydroxyphenylacetate + dioxygen  (intracellular)
   Genes: Cwoe_4365

9. 3-Methoxy-4-hydroxyphenylglycolaldehyde:NAD+ oxidoreductase, EC 1.2.1.3, 1.2.1.5
   2 H(+) + NADH(2-) + vanillylmandelate ⇌ 3-methoxy-4-hydroxyphenylglycolaldehyde + H2O + NAD(+)  (intracellular)
   Genes: MetaCyc_GH82_1112_MONOMER

10. L-Normetanephrine:oxygen oxidoreductase (deaminating) (copper-containing), EC 1.4.3.4
   H2O + dioxygen + L-Normetanephrine ⇌ NH4(+) + 3-methoxy-4-hydroxyphenylglycolaldehyde + hydrogen peroxide  (intracellular)
   Genes: Cwoe_3628 or Cwoe_4445

11. L-Metanephrine:oxygen oxidoreductase (deaminating) (flavin-containing), EC 1.4.3.4
   H(+) + H2O + dioxygen + Metanephrine ⇌ H(+) + 3-methoxy-4-hydroxyphenylglycolaldehyde + hydrogen peroxide + methylammonium  (intracellular)
   Genes: Cwoe_3628 or Cwoe_4445

12. 4-(2-Aminoethyl)-1,2-benzenediol:oxygen oxidoreductase(deaminating)(flavin-containing), EC 1.4.3.21, 1.4.3.4, 1.4.3.6, 1.4.9.2
   H2O + dopamine + dioxygen ⇌ 3,4-dihydroxyphenylacetaldehyde + NH4(+) + hydrogen peroxide  (intracellular)
   Genes: Cwoe_3628 or Cwoe_4445 or Cwoe_3876

13. 3,4-Dihydroxyphenylacetaldehyde:NAD+ oxidoreductase, EC 1.2.1.29, 1.2.1.3, 1.2.1.5
   2 H(+) + NADH(2-) + (3,4-dihydroxyphenyl)acetate ⇌ 3,4-dihydroxyphenylacetaldehyde + H2O + NAD(+)  (intracellular)
   Genes: MetaCyc_GH82_1112_MONOMER

14. 4-Hydroxyphenylethanol:NAD+ oxidoreductase, EC 1.1.1.1, 1.1.1.90
   H(+) + NADH(2-) + (4-hydroxyphenyl)acetaldehyde ⇌ 2-(4-hydroxyphenyl)ethanol + NAD(+)  (intracellular)
   Genes: MetaCyc_GH82_4848_MONOMER

15. 3-Methoxytyramine:oxygen oxidoreductase (deaminating) (copper-containing), EC 1.4.3.4
   H2O + 3-methoxytyramine + dioxygen ⇌ NH4(+) + hydrogen peroxide + (4-hydroxy-3-methoxyphenyl)acetaldehyde  (intracellular)
   Genes: Cwoe_3628 or Cwoe_4445

16. Tyramine:oxygen oxidoreductase(deaminating)(flavin-containing), EC 1.4.3.21, 1.4.3.22, 1.4.3.4, 1.4.3.6, 1.4.9.2
   H2O + dioxygen + tyramine ⇌ NH4(+) + hydrogen peroxide + (4-hydroxyphenyl)acetaldehyde  (intracellular)
   Genes: Cwoe_3628 or Cwoe_4445 or Cwoe_3876

17. L-Tyrosine:oxygen oxidoreductase (deaminating), EC 1.4.3.2
   H(+) + H2O + dioxygen + L-tyrosine zwitterion ⇌ H(+) + NH4(+) + 3-(4-hydroxyphenyl)pyruvate + hydrogen peroxide  (intracellular)
   Genes: Cwoe_3739

18. L-tyrosine:2-oxoglutarate aminotransferase, EC 2.6.1.1, 2.6.1.5, 2.6.1.57, 2.6.1.9
   2-oxoglutarate + L-tyrosine zwitterion ⇌ 3-(4-hydroxyphenyl)pyruvate + L-glutamate  (intracellular)
   Genes: Cwoe_3739

19. L-tyrosine:pyruvate aminotransferase, EC 2.6.1.58
   pyruvate + L-tyrosine zwitterion ⇌ 3-(4-hydroxyphenyl)pyruvate + L-alanine zwitterion  (intracellular)
   Genes: Cwoe_3739

20. Gentisate:oxygen 1,2-oxidoreductase (decyclizing), EC 1.13.11.4
   H(+) + 3-maleylpyruvate ⇌ dioxygen + 2,5-dihydroxybenzoate  (intracellular)
   Genes: Cwoe_2813

21. Homogentisate:oxygen 1,2-oxidoreductase (decyclizing), EC 1.13.11.5
   H(+) + 4-maleylacetoacetate ⇌ homogentisate + dioxygen  (intracellular)
   Genes: Cwoe_2093

22. 4-hydroxy-2-oxo-heptandioate succinate semialdehyde-lyase (pyruvate-forming), EC 4.1.2.-, 4.1.2.n4
   4-oxobutanoate + pyruvate ⇌ 4-hydroxy-2-ketopimelate  (intracellular)
   Genes: Cwoe_1457

23. 3-fumarylpyruvate fumarylhydrolase, EC 3.7.1.-, 3.7.1.20, 3.7.1.5
   H2O + 3-fumarylpyruvate ⇌ H(+) + pyruvate + fumarate(2-)  (intracellular)
   Genes: Cwoe_2814

24. 4-fumarylacetoacetate fumarylhydrolase, EC 3.7.1.2
   H2O + 4-fumarylacetoacetate(2-) ⇌ H(+) + acetoacetate + fumarate(2-)  (intracellular)
   Genes: MetaCyc_GH82_2110_MONOMER or MetaCyc_GH82_2118_MONOMER or MetaCyc_GH82_2829_MONOMER

Genes: Cwoe_2927, MetaCyc_GH82_2944_MONOMER, Cwoe_3628, Cwoe_4445, Cwoe_3280, Cwoe_4551, Cwoe_5373, MetaCyc_GH82_4848_MONOMER, Cwoe_3876, Cwoe_2814, Cwoe_2813, Cwoe_2093, Cwoe_4365, Cwoe_1457, Cwoe_3739, MetaCyc_GH82_1112_MONOMER, MetaCyc_GH82_2110_MONOMER, MetaCyc_GH82_2118_MONOMER, MetaCyc_GH82_2829_MONOMER